Cardiolipin Biosynthesis CL(i-14:0/i-17:0/a-13:0/i-24:0) (SMP0063299, PW064258)

Organism: Homo sapiens
Category: Disease

Description
Cardiolipin (CL) is an important component of the inner mitochondrial membrane where it constitutes about 20% of the total lipid composition. It is essential for the optimal function of numerous enzymes that are involved in mitochondrial energy metabolism. (Wikipedia) Cardiolipin biosynthesis occurs mainly in the mitochondria, but there also exists an alternative synthesis route for CDP-diacylglycerol that takes place in the endoplasmic reticulum. This second route may supplement this pathway. All membrane-localized enzymes are coloured dark green in the image. First, dihydroxyacetone phosphate (or glycerone phosphate) from glycolysis is used by the cytosolic enzyme glycerol-3-phosphate dehydrogenase [NAD(+)] to synthesize sn-glycerol 3-phosphate. Second, the mitochondrial outer membrane enzyme glycerol-3-phosphate acyltransferase esterifies an acyl-group to the sn-1 position of sn-glycerol 3-phosphate to form 1-acyl-sn-glycerol 3-phosphate (lysophosphatidic acid or LPA). Third, the enzyme 1-acyl-sn-glycerol-3-phosphate acyltransferase converts LPA into phosphatidic acid (PA or 1,2-diacyl-sn-glycerol 3-phosphate) by esterifying an acyl-group to the sn-2 position of the glycerol backbone. PA is then transferred to the inner mitochondrial membrane to continue cardiolipin synthesis. Fourth, magnesium-dependent phosphatidate cytidylyltransferase catalyzes the conversion of PA into CDP-diacylglycerol. Fifth, CDP-diacylglycerol--glycerol-3-phosphate 3-phosphatidyltransferase synthesizes phosphatidylglycerophosphate (PGP). Sixth, phosphatidylglycerophosphatase and protein-tyrosine phosphatase dephosphorylates PGP to form phosphatidylglycerol (PG). Last, cardiolipin synthase catalyzes the synthesis of cardiolipin by transferring a phosphatidyl group from a second CDP-diacylglycerol to PG. It requires a divalent metal cation cofactor. Newly synthesized cardiolipins undergo remodeling, a process carried out by the enzyme tafazzin. A mutated tafazzin gene disrupts this post-synthetic remodeling and causes Barth syndrome (BTHS), an X-linked human disease (PMID: 16973164). BTHS patients seem to lack acyl specificity and consequently, many potential cardiolipin species can exist (PMID: 16226238).

Steps
1. NADH + Dihydroxyacetone phosphate + Hydrogen Ion => NAD + Glycerol 3-phosphate; catalyst: Glycerol-3-phosphate dehydrogenase [NAD(+)], cytoplasmic (GPD1)
2. Isotetradecanoyl-CoA + Glycerol 3-phosphate => Coenzyme A + LPA(i-14:0/0:0); catalyst: Glycerol-3-phosphate acyltransferase 1, mitochondrial (GPAM)
3. LPA(i-14:0/0:0) + Isoheptadecanoyl-CoA => Coenzyme A + PA(i-14:0/i-17:0); catalyst: 1-acyl-sn-glycerol-3-phosphate acyltransferase epsilon (AGPAT5)
4. Cytidine triphosphate + PA(i-14:0/i-17:0) => CDP-DG(i-14:0/i-17:0) + Pyrophosphate; catalyst: Phosphatidate cytidylyltransferase 2 (CDS2); EC 2.7.7.41
5. CDP-DG(i-14:0/i-17:0) + Glycerol 3-phosphate => Cytidine monophosphate + PGP(i-14:0/i-17:0); catalyst: CDP-diacylglycerol--glycerol-3-phosphate 3-phosphatidyltransferase, mitochondrial (PGS1); EC 2.7.8.5
6. PGP(i-14:0/i-17:0) + Water => PG(i-14:0/i-17:0) + Phosphate; catalyst: Phosphatidylglycerophosphatase and protein-tyrosine phosphatase 1 (PTPMT1)
7. PG(i-14:0/i-17:0) + CDP-DG(a-13:0/i-24:0) => Cytidine monophosphate + CL(i-14:0/i-17:0/a-13:0/i-24:0); catalyst: Cardiolipin synthase (CRLS1)

Linked pathways
Glycolysis via Dihydroxyacetone phosphate

Proteins
Phosphatidate cytidylyltransferase 2 (CDS2, O95674); Cardiolipin synthase (CRLS1, Q9UJA2); CDP-diacylglycerol--glycerol-3-phosphate 3-phosphatidyltransferase, mitochondrial (PGS1, Q32NB8); Glycerol-3-phosphate acyltransferase 1, mitochondrial (GPAM, Q9HCL2); Glycerol-3-phosphate dehydrogenase [NAD(+)], cytoplasmic (GPD1, P21695); Phosphatidylglycerophosphatase and protein-tyrosine phosphatase 1 (PTPMT1, Q8WUK0); 1-acyl-sn-glycerol-3-phosphate acyltransferase epsilon (AGPAT5, Q9NUQ2)

Metabolites
CDP-DG(a-13:0/i-24:0); CDP-DG(i-14:0/i-17:0); CL(i-14:0/i-17:0/a-13:0/i-24:0); Coenzyme A; Cytidine monophosphate; Cytidine triphosphate; Dihydroxyacetone phosphate; Glycerol 3-phosphate; Hydrogen Ion; Isoheptadecanoyl-CoA; Isotetradecanoyl-CoA; LPA(i-14:0/0:0); NAD; NADH; PA(i-14:0/i-17:0); PG(i-14:0/i-17:0); PGP(i-14:0/i-17:0); Phosphate; Pyrophosphate; Water

References
PMID 16678169, PMID 21173190, PMID 22409430, PMID 18238778, PMID 16460752, PMID 24549054, PMID 7772607, PMID 14702039, PMID 17974005